SRR9274899.asm1 (Gibbons-Lab/2021_microbiome_course_data): Methylglyoxal Metabolism
Organism: an organism or community that the file does not name
6 reactions and 7 genes.
The model file names no subsystems; reactions are grouped by the subsystem or pathway that their identifiers have in BiGG, VMH, KEGG or MetaCyc, so a group may be only a fragment of its pathway.

- Aminoacetone + H2O + O2 => Hydrogen peroxide + Methylglyoxal + Ammonium in the cytosol. Aminoacetone:oxygen oxidoreductase(deaminating)(flavin-containing) (EC 1.4.3.21, 1.4.3.4, 1.4.3.6), no gene assigned. Rhea 28186, 28187; KEGG R02529; MetaNetX MNXR95149.
- H+ + Methylglyoxal + Nicotinamide adenine dinucleotide phosphate - reduced => Acetol cytosol + Nicotinamide adenine dinucleotide phosphate in the cytosol. Aldose reductase (methylglyoxal) (EC 1.1.1.-), encoded by k141_32_58 or k141_53_38 or k141_83_49. Rhea 27986, 27987; KEGG R02528; MetaNetX MNXR95788.
- H+ + Methylglyoxal + Nicotinamide adenine dinucleotide - reduced => D-Lactaldehyde + Nicotinamide adenine dinucleotide in the cytosol. D-Lactaldehyde:NAD+ 1-oxidoreductase (EC 1.1.1.78, 1.1.1.79), encoded by k141_32_58. Rhea 24528, 24529; KEGG R02527; MetaNetX MNXR101008.
- Reduced glutathione + Methylglyoxal => (R)-S-Lactoylglutathione in the cytosol. Lactoylglutathione lyase (EC 4.4.1.5), encoded by k141_99_101 or k141_99_88. Rhea 19069, 19070; KEGG R02530; MetaNetX MNXR100355.
- H2O + (R)-S-Lactoylglutathione => Reduced glutathione + H+ + D-Lactate in the cytosol. Hydroxyacylglutathione hydrolase (EC 3.1.2.6), encoded by k141_65_148. Rhea 25245, 25246; KEGG R01736; MetaNetX MNXR100353.
- Dihydroxyacetone phosphate => Methylglyoxal + Phosphate in the cytosol. Methylglyoxal synthase (EC 4.2.3.3), encoded by k141_96_20 (can also be spontaneous). Rhea 17937, 17938; KEGG R01016; MetaNetX MNXR101551.